Model Exported from COBRA Toolbox (emilpaulitz/PCM): Salicylic acid biosynthesis
Organism: an organism or community that the file does not name
5 reactions and 2 genes.

1. chorismate hydroxymutase (R01717_EXP_1), EC 5.4.4.2
   2 H+, proton + Chorismate + 2.85024 prot_Q9M9V6 → Isochorismate  (chloroplast)
   Genes: At1g18870

2. chorismate hydroxymutase (reversible) (R01717_REV_EXP_1), EC 5.4.4.2
   Isochorismate + 9.62747 prot_Q9M9V6 → 2 H+, proton + Chorismate  (chloroplast)
   Genes: At1g18870

3. chorismate hydroxymutase (R01717_EXP_2), EC 5.4.4.2
   2 H+, proton + Chorismate + 2.85887 prot_Q9S7H8 → Isochorismate  (chloroplast)
   Genes: At1g74710

4. chorismate hydroxymutase (reversible) (R01717_REV_EXP_2), EC 5.4.4.2
   Isochorismate + 9.65664 prot_Q9S7H8 → 2 H+, proton + Chorismate  (chloroplast)
   Genes: At1g74710

5. Isochorismate transporter, precursor for SA production (Tr_IC)
   Isochorismate [chloroplast] → Isochorismate [cytosol]